Cell Envelope Biosynthesis in Acinetobacter baumannii AB030
Subsystem of EMBL GEMs Acinetobacter baumannii AB030, a genome-scale metabolic model of Acinetobacter baumannii AB030. It holds 109 reactions and 38 genes.
The model file names no subsystems; reactions are grouped by the subsystem or pathway that their identifiers have in BiGG, VMH, KEGG or MetaCyc, so a group may be only a fragment of its pathway.

1. 3-oxoacyl-[acyl-carrier-protein] reductase (n-C4:0), EC 1.1.1.100
   Acetoacetyl-ACP + H+ + NADPH ⇌ (3R)-3-Hydroxyacyl-[acyl-carrier protein] + NADP+  (cytosol)
   Genes: fabG or WP_001027429.1 or WP_024437479.1 or WP_024437597.1

2. 3-hydroxyacyl-[acyl-carrier-protein] dehydratase (n-C4:0), EC 4.2.1.58
   (3R)-3-Hydroxyacyl-[acyl-carrier protein] → But-2-enoyl-[acyl-carrier protein] + H2O  (cytosol)
   Genes: fabZ

3. Enoyl-[acyl-carrier-protein] reductase (NADH) (n-C4:0), EC 2.3.1.-
   But-2-enoyl-[acyl-carrier protein] + H+ + NADH → Butyryl-ACP (n-C4:0ACP) + NAD+  (cytosol)
   Genes: WP_000850356.1 or WP_031972035.1

4. 3-oxoacyl-[acyl-carrier-protein] synthase (n-C6:0), EC 2.3.1.86
   Butyryl-ACP (n-C4:0ACP) + H+ + Malonyl-[acyl-carrier protein] → 3-Oxohexanoyl-[acyl-carrier protein] + Acyl carrier protein + CO2  (cytosol)
   Genes: WP_000512830.1 or FQU82_RS04475

5. 3-oxoacyl-[acyl-carrier-protein] reductase (n-C6:0), EC 2.3.1.86
   3-Oxohexanoyl-[acyl-carrier protein] + H+ + NADPH ⇌ (R)-3-Hydroxyhexanoyl-[acyl-carrier protein] + NADP+  (cytosol)
   Genes: fabG or WP_001027429.1 or WP_024437479.1 or WP_024437597.1

6. 3-hydroxyacyl-[acyl-carrier-protein] dehydratase (n-C6:0), EC 4.2.1.59
   (R)-3-Hydroxyhexanoyl-[acyl-carrier protein] → H2O + Trans-Hex-2-enoyl-[acyl-carrier protein]  (cytosol)
   Genes: fabZ

7. Enoyl-[acyl-carrier-protein] reductase (NADH) (n-C6:0), EC 2.3.1.-
   H+ + NADH + Trans-Hex-2-enoyl-[acyl-carrier protein] → Hexanoyl-ACP (n-C6:0ACP) + NAD+  (cytosol)
   Genes: WP_000850356.1 or WP_031972035.1

8. 3-oxoacyl-[acyl-carrier-protein] synthase (n-C8:0), EC 2.3.1.86
   H+ + Hexanoyl-ACP (n-C6:0ACP) + Malonyl-[acyl-carrier protein] → 3-Oxooctanoyl-[acyl-carrier protein] + Acyl carrier protein + CO2  (cytosol)
   Genes: WP_000512830.1 or FQU82_RS04475

9. 3-oxoacyl-[acyl-carrier-protein] reductase (n-C8:0), EC 2.3.1.86
   3-Oxooctanoyl-[acyl-carrier protein] + H+ + NADPH ⇌ (R)-3-Hydroxyoctanoyl-[acyl-carrier protein] + NADP+  (cytosol)
   Genes: fabG or WP_001027429.1 or WP_024437479.1 or WP_024437597.1

10. 3-hydroxyacyl-[acyl-carrier-protein] dehydratase (n-C8:0), EC 4.2.1.59
   (R)-3-Hydroxyoctanoyl-[acyl-carrier protein] → H2O + Trans-Oct-2-enoyl-[acyl-carrier protein]  (cytosol)
   Genes: fabZ

11. Enoyl-[acyl-carrier-protein] reductase (NADH) (n-C8:0), EC 2.3.1.-
   H+ + NADH + Trans-Oct-2-enoyl-[acyl-carrier protein] → NAD+ + Octanoyl-ACP (n-C8:0ACP)  (cytosol)
   Genes: WP_000850356.1 or WP_031972035.1

12. 3-oxoacyl-[acyl-carrier-protein] synthase (n-C10:0), EC 2.3.1.86
   H+ + Malonyl-[acyl-carrier protein] + Octanoyl-ACP (n-C8:0ACP) → 3-Oxodecanoyl-[acyl-carrier protein] + Acyl carrier protein + CO2  (cytosol)
   Genes: WP_000512830.1 or FQU82_RS04475

13. 3-oxoacyl-[acyl-carrier-protein] reductase (n-C10:0), EC 2.3.1.86
   3-Oxodecanoyl-[acyl-carrier protein] + H+ + NADPH ⇌ (R)-3-Hydroxydecanoyl-[acyl-carrier protein] + NADP+  (cytosol)
   Genes: fabG or WP_001027429.1 or WP_024437479.1 or WP_024437597.1

14. 3-hydroxyacyl-[acyl-carrier-protein] dehydratase (n-C10:0), EC 4.2.1.59
   (R)-3-Hydroxydecanoyl-[acyl-carrier protein] → H2O + Trans-Dec-2-enoyl-[acyl-carrier protein]  (cytosol)
   Genes: fabZ

15. Enoyl-[acyl-carrier-protein] reductase (NADH) (n-C10:0), EC 2.3.1.-
   H+ + NADH + Trans-Dec-2-enoyl-[acyl-carrier protein] → Decanoyl-ACP (n-C10:0ACP) + NAD+  (cytosol)
   Genes: WP_000850356.1 or WP_031972035.1

16. 3-oxoacyl-[acyl-carrier-protein] synthase (n-C12:0), EC 2.3.1.86
   Decanoyl-ACP (n-C10:0ACP) + H+ + Malonyl-[acyl-carrier protein] → 3-Oxododecanoyl-[acyl-carrier protein] + Acyl carrier protein + CO2  (cytosol)
   Genes: WP_000512830.1 or FQU82_RS04475

17. 3-oxoacyl-[acyl-carrier-protein] reductase (n-C12:0), EC 2.3.1.86
   3-Oxododecanoyl-[acyl-carrier protein] + H+ + NADPH ⇌ (R)-3-Hydroxydodecanoyl-[acyl-carrier protein] + NADP+  (cytosol)
   Genes: fabG or WP_001027429.1 or WP_024437479.1 or WP_024437597.1

18. 3-hydroxyacyl-[acyl-carrier-protein] dehydratase (n-C12:0), EC 4.2.1.59
   (R)-3-Hydroxydodecanoyl-[acyl-carrier protein] → H2O + Trans-Dodec-2-enoyl-[acyl-carrier protein]  (cytosol)
   Genes: fabZ

19. Enoyl-[acyl-carrier-protein] reductase (NADH) (n-C12:0), EC 2.3.1.-
   H+ + NADH + Trans-Dodec-2-enoyl-[acyl-carrier protein] → Dodecanoyl-ACP (n-C12:0ACP) + NAD+  (cytosol)
   Genes: WP_000850356.1 or WP_031972035.1

20. 3-oxoacyl-[acyl-carrier-protein] synthase (n-C14:0), EC 2.3.1.86
   Dodecanoyl-ACP (n-C12:0ACP) + H+ + Malonyl-[acyl-carrier protein] → 3-Oxotetradecanoyl-[acyl-carrier protein] + Acyl carrier protein + CO2  (cytosol)
   Genes: WP_000512830.1 or FQU82_RS04475

21. 3-oxoacyl-[acyl-carrier-protein] reductase (n-C14:0), EC 2.3.1.86
   3-Oxotetradecanoyl-[acyl-carrier protein] + H+ + NADPH ⇌ (R)-3-Hydroxytetradecanoyl-[acyl-carrier protein] + NADP+  (cytosol)
   Genes: fabG or WP_001027429.1 or WP_024437479.1 or WP_024437597.1

22. 3-hydroxyacyl-[acyl-carrier-protein] dehydratase (n-C14:0), EC 4.2.1.59
   (R)-3-Hydroxytetradecanoyl-[acyl-carrier protein] → H2O + Trans-Tetradec-2-enoyl-[acyl-carrier protein]  (cytosol)
   Genes: fabZ

23. Enoyl-[acyl-carrier-protein] reductase (NADH) (n-C14:0), EC 2.3.1.-
   H+ + NADH + Trans-Tetradec-2-enoyl-[acyl-carrier protein] → Myristoyl-ACP (n-C14:0ACP) + NAD+  (cytosol)
   Genes: WP_000850356.1 or WP_031972035.1

24. 3-oxoacyl-[acyl-carrier-protein] synthase (n-C16:0), EC 2.3.1.86
   H+ + Malonyl-[acyl-carrier protein] + Myristoyl-ACP (n-C14:0ACP) → 3-Oxohexadecanoyl-[acyl-carrier protein] + Acyl carrier protein + CO2  (cytosol)
   Genes: WP_000512830.1 or FQU82_RS04475

25. 3-oxoacyl-[acyl-carrier-protein] reductase (n-C16:0), EC 2.3.1.86
   3-Oxohexadecanoyl-[acyl-carrier protein] + H+ + NADPH ⇌ R-3-hydroxypalmitoyl-[acyl-carrier protein] + NADP+  (cytosol)
   Genes: fabG or WP_001027429.1 or WP_024437479.1 or WP_024437597.1

26. 3-hydroxyacyl-[acyl-carrier-protein] dehydratase (n-C16:0), EC 4.2.1.59
   R-3-hydroxypalmitoyl-[acyl-carrier protein] → H2O + Trans-Hexadec-2-enoyl-[acyl-carrier protein]  (cytosol)
   Genes: fabZ

27. Enoyl-[acyl-carrier-protein] reductase (NADH) (n-C16:0), EC 1.3.1.9
   H+ + NADH + Trans-Hexadec-2-enoyl-[acyl-carrier protein] → NAD+ + Palmitoyl-ACP (n-C16:0ACP)  (cytosol)
   Genes: WP_000850356.1 or WP_031972035.1

28. 3-oxoacyl-[acyl-carrier-protein] synthase (n-C18:0), EC 2.3.1.41
   H+ + Malonyl-[acyl-carrier protein] + Palmitoyl-ACP (n-C16:0ACP) → 3-Oxooctadecanoyl-[acyl-carrier protein] + Acyl carrier protein + CO2  (cytosol)
   Genes: WP_000512830.1 or FQU82_RS04475

29. 3-oxoacyl-[acyl-carrier-protein] reductase (n-C18:0), EC 1.1.1.100
   3-Oxooctadecanoyl-[acyl-carrier protein] + H+ + NADPH ⇌ (R)-3-Hydroxyoctadecanoyl-[acyl-carrier protein] + NADP+  (cytosol)
   Genes: fabG or WP_001027429.1 or WP_024437479.1 or WP_024437597.1

30. 3-hydroxyacyl-[acyl-carrier-protein] dehydratase (n-C18:0), EC 4.2.1.61
   (R)-3-Hydroxyoctadecanoyl-[acyl-carrier protein] → H2O + Trans-octadec-2-enoyl-[acyl-carrier protein]  (cytosol)
   Genes: fabZ

31. Enoyl-[acyl-carrier-protein] reductase (NADH) (n-C18:0), EC 1.3.1.9
   H+ + NADH + Trans-octadec-2-enoyl-[acyl-carrier protein] → NAD+ + Octadecanoyl-ACP (n-C18:0ACP)  (cytosol)
   Genes: WP_000850356.1 or WP_031972035.1

32. Enoyl-[acyl-carrier-protein] reductase (NADPH) (n-C18:0), EC 1.3.1.10
   H+ + NADPH + Trans-octadec-2-enoyl-[acyl-carrier protein] → NADP+ + Octadecanoyl-ACP (n-C18:0ACP)  (cytosol)
   Genes: WP_031972035.1

33. Acyl-[acyl-carrier-protein] synthetase (n-C14:0), EC 6.2.1.20
   Acyl carrier protein + ATP + Tetradecanoate (n-C14:0) → AMP + Myristoyl-ACP (n-C14:0ACP) + Diphosphate  (cytosol)
   Genes: WP_031944846.1

34. Acyl-[acyl-carrier-protein] synthetase  (n-C14:1), EC 6.2.1.20
   Acyl carrier protein + ATP + Tetradecenoate (n-C14:1) → AMP + Diphosphate + Cis-tetradec-7-enoyl-[acyl-carrier protein] (n-C14:1)  (cytosol)
   Genes: WP_031944846.1

35. 3-oxoacyl-[acyl-carrier-protein] synthase (n-C16:1), EC 2.3.1.41
   H+ + Malonyl-[acyl-carrier protein] + Cis-tetradec-7-enoyl-[acyl-carrier protein] (n-C14:1) → 3-oxo-cis-palm-9-eoyl-[acyl-carrier protein] + Acyl carrier protein + CO2  (cytosol)
   Genes: WP_000512830.1 or FQU82_RS04475

36. 3-oxoacyl-[acyl-carrier-protein] reductase (n-C16:1), EC 1.1.1.100
   3-oxo-cis-palm-9-eoyl-[acyl-carrier protein] + H+ + NADPH → (R)-3-hydroxy-cis-palm-9-eoyl-[acyl-carrier protein] + NADP+  (cytosol)
   Genes: fabG or WP_001027429.1 or WP_024437479.1 or WP_024437597.1

37. 3-hydroxyacyl-[acyl-carrier-protein] dehydratase (n-C16:1), EC 4.2.1.61
   (R)-3-hydroxy-cis-palm-9-eoyl-[acyl-carrier protein] → H2O + Trans-3-cis-9-palmitoleoyl-[acyl-carrier protein]  (cytosol)
   Genes: fabZ

38. Enoyl-[acyl-carrier-protein] reductase (NADH) (n-C16:1), EC 1.3.1.9
   H+ + NADH + Trans-3-cis-9-palmitoleoyl-[acyl-carrier protein] → Cis-hexadec-9-enoyl-[acyl-carrier protein] (n-C16:1) + NAD+  (cytosol)
   Genes: WP_000850356.1 or WP_031972035.1

39. 3-oxoacyl-[acyl-carrier-protein] synthase (n-C18:1), EC 2.3.1.179
   H+ + Cis-hexadec-9-enoyl-[acyl-carrier protein] (n-C16:1) + Malonyl-[acyl-carrier protein] → 3-oxo-cis-vacc-11-enoyl-[acyl-carrier protein] + Acyl carrier protein + CO2  (cytosol)
   Genes: WP_000512830.1 or FQU82_RS04475

40. 3-oxoacyl-[acyl-carrier-protein] reductase (n-C18:1), EC 1.1.1.100
   3-oxo-cis-vacc-11-enoyl-[acyl-carrier protein] + H+ + NADPH → (R)-3-hydroxy-cis-vacc-11-enoyl-[acyl-carrier protein] + NADP+  (cytosol)
   Genes: fabG or WP_001027429.1 or WP_024437479.1 or WP_024437597.1

41. 3-hydroxyacyl-[acyl-carrier-protein] dehydratase (n-C18:1), EC 4.2.1.61
   (R)-3-hydroxy-cis-vacc-11-enoyl-[acyl-carrier protein] → H2O + Trans-3-cis-11-vacceoyl-[acyl-carrier protein]  (cytosol)
   Genes: fabZ

42. Enoyl-[acyl-carrier-protein] reductase (NADH) (n-C18:1), EC 1.3.1.9
   H+ + NADH + Trans-3-cis-11-vacceoyl-[acyl-carrier protein] → NAD+ + Cis-octadec-11-enoyl-[acyl-carrier protein] (n-C18:1)  (cytosol)
   Genes: WP_000850356.1 or WP_031972035.1

43. Enoyl-[acyl-carrier-protein] reductase (NADPH) (n-C18:1), EC 1.3.1.10
   H+ + NADPH + Trans-3-cis-11-vacceoyl-[acyl-carrier protein] → NADP+ + Cis-octadec-11-enoyl-[acyl-carrier protein] (n-C18:1)  (cytosol)
   Genes: WP_031972035.1

44. Acyl-[acyl-carrier-protein] synthetase  (n-C16:0), EC 6.2.1.20
   Acyl carrier protein + ATP + Hexadecanoate (n-C16:0) → AMP + Palmitoyl-ACP (n-C16:0ACP) + Diphosphate  (cytosol)
   Genes: WP_031944846.1

45. Acyl-[acyl-carrier-protein] synthetase  (n-C16:1)
   Acyl carrier protein + ATP + Hexadecenoate (n-C16:1) → AMP + Cis-hexadec-9-enoyl-[acyl-carrier protein] (n-C16:1) + Diphosphate  (cytosol)
   Genes: WP_031944846.1

46. Acyl-[acyl-carrier-protein] synthetase  (n-C18:1)
   Acyl carrier protein + ATP + Octadecenoate (n-C18:1) → AMP + Cis-octadec-11-enoyl-[acyl-carrier protein] (n-C18:1) + Diphosphate  (cytosol)
   Genes: WP_031944846.1

47. Acyl-[acyl-carrier-protein] synthetase  (n-C18:0), EC 6.2.1.20
   Acyl carrier protein + ATP + Octadecanoate (n-C18:0) → AMP + Octadecanoyl-ACP (n-C18:0ACP) + Diphosphate  (cytosol)
   Genes: WP_031944846.1

48. Acyl-[acyl-carrier-protein] synthetase  (n-C12:0), EC 6.2.1.
   Acyl carrier protein + ATP + Dodecanoate (n-C12:0) → AMP + Dodecanoyl-ACP (n-C12:0ACP) + Diphosphate  (cytosol)
   Genes: WP_031944846.1

49. Acyl-[acyl-carrier-protein] synthetase  (n-C10:0), EC 6.2.1.20
   Acyl carrier protein + ATP + Decanoate (n-C10:0) → AMP + Decanoyl-ACP (n-C10:0ACP) + Diphosphate  (cytosol)
   Genes: WP_031944846.1

50. Acyl-[acyl-carrier-protein] synthetase  (n-C8:0), EC 6.2.1.
   Acyl carrier protein + ATP + Octanoate (n-C8:0) → AMP + Octanoyl-ACP (n-C8:0ACP) + Diphosphate  (cytosol)
   Genes: WP_031944846.1

51. Enoyl-[acyl-carrier-protein] reductase (NADPH) (n-C16:1), EC 1.3.1.10
   H+ + NADPH + Trans-3-cis-9-palmitoleoyl-[acyl-carrier protein] → Cis-hexadec-9-enoyl-[acyl-carrier protein] (n-C16:1) + NADP+  (cytosol)
   Genes: WP_031972035.1

52. Enoyl-[acyl-carrier-protein] reductase (NADPH) (n-C16:0), EC 1.3.1.10
   H+ + NADPH + Trans-Hexadec-2-enoyl-[acyl-carrier protein] → NADP+ + Palmitoyl-ACP (n-C16:0ACP)  (cytosol)
   Genes: WP_031972035.1

53. Enoyl-[acyl-carrier-protein] reductase (NADPH) (n-C14:0), EC 2.3.1.86
   H+ + NADPH + Trans-Tetradec-2-enoyl-[acyl-carrier protein] → Myristoyl-ACP (n-C14:0ACP) + NADP+  (cytosol)
   Genes: WP_031972035.1

54. Enoyl-[acyl-carrier-protein] reductase (NADPH) (n-C12:0), EC 2.3.1.86
   H+ + NADPH + Trans-Dodec-2-enoyl-[acyl-carrier protein] → Dodecanoyl-ACP (n-C12:0ACP) + NADP+  (cytosol)
   Genes: WP_031972035.1

55. Enoyl-[acyl-carrier-protein] reductase (NADPH) (n-C10:0), EC 2.3.1.86
   H+ + NADPH + Trans-Dec-2-enoyl-[acyl-carrier protein] → Decanoyl-ACP (n-C10:0ACP) + NADP+  (cytosol)
   Genes: WP_031972035.1

56. Trans-2-decenoyl-ACP isomerase
   Trans-Dec-2-enoyl-[acyl-carrier protein] ⇌ Cis-dec-3-enoyl-[acyl-carrier protein] (n-C10:1)  (cytosol)

57. 3-oxoacyl-[acyl-carrier-protein] synthase (n-C12:1), EC 2.3.1.41
   Cis-dec-3-enoyl-[acyl-carrier protein] (n-C10:1) + H+ + Malonyl-[acyl-carrier protein] → 3-oxo-cis-dodec-5-enoyl-[acyl-carrier protein] + Acyl carrier protein + CO2  (cytosol)
   Genes: WP_000512830.1 or FQU82_RS04475

58. 3-oxoacyl-[acyl-carrier-protein] reductase (n-C12:1), EC 1.1.1.100
   3-oxo-cis-dodec-5-enoyl-[acyl-carrier protein] + H+ + NADPH → (R)-3-hydroxy-cis-dodec-5-enoyl-[acyl-carrier protein] + NADP+  (cytosol)
   Genes: fabG or WP_001027429.1 or WP_024437479.1 or WP_024437597.1

59. 3-hydroxyacyl-[acyl-carrier-protein] dehydratase (n-C12:1), EC 4.2.1.61
   (R)-3-hydroxy-cis-dodec-5-enoyl-[acyl-carrier protein] → H2O + Trans-3-cis-5-dodecenoyl-[acyl-carrier protein]  (cytosol)
   Genes: fabZ

60. Enoyl-[acyl-carrier-protein] reductase (NADH) (n-C12:1), EC 1.3.1.9
   H+ + NADH + Trans-3-cis-5-dodecenoyl-[acyl-carrier protein] → Cis-dodec-5-enoyl-[acyl-carrier protein] (n-C12:1) + NAD+  (cytosol)
   Genes: WP_000850356.1 or WP_031972035.1

61. 3-oxoacyl-[acyl-carrier-protein] synthase (n-C14:1), EC 2.3.1.41
   Cis-dodec-5-enoyl-[acyl-carrier protein] (n-C12:1) + H+ + Malonyl-[acyl-carrier protein] → 3-oxo-cis-myristol-7-eoyl-[acyl-carrier protein] + Acyl carrier protein + CO2  (cytosol)
   Genes: WP_000512830.1 or FQU82_RS04475

62. 3-oxoacyl-[acyl-carrier-protein] reductase (n-C14:1), EC 1.1.1.100
   3-oxo-cis-myristol-7-eoyl-[acyl-carrier protein] + H+ + NADPH → (R)-3-hydroxy-cis-myristol-7-eoyl-[acyl-carrier protein] + NADP+  (cytosol)
   Genes: fabG or WP_001027429.1 or WP_024437479.1 or WP_024437597.1

63. 3-hydroxyacyl-[acyl-carrier-protein] dehydratase (n-C14:1), EC 4.2.1.61
   (R)-3-hydroxy-cis-myristol-7-eoyl-[acyl-carrier protein] → H2O + Trans-3-cis-7-myristoleoyl-[acyl-carrier protein]  (cytosol)
   Genes: fabZ

64. Enoyl-[acyl-carrier-protein] reductase (NADH) (n-C14:1), EC 1.3.1.9
   H+ + NADH + Trans-3-cis-7-myristoleoyl-[acyl-carrier protein] → NAD+ + Cis-tetradec-7-enoyl-[acyl-carrier protein] (n-C14:1)  (cytosol)
   Genes: WP_000850356.1 or WP_031972035.1

65. Enoyl-[acyl-carrier-protein] reductase (NADPH) (n-C14:1), EC 1.3.1.10
   H+ + NADPH + Trans-3-cis-7-myristoleoyl-[acyl-carrier protein] → NADP+ + Cis-tetradec-7-enoyl-[acyl-carrier protein] (n-C14:1)  (cytosol)
   Genes: WP_031972035.1

66. Enoyl-[acyl-carrier-protein] reductase (NADPH) (n-C12:1), EC 1.3.1.10
   H+ + NADPH + Trans-3-cis-5-dodecenoyl-[acyl-carrier protein] → Cis-dodec-5-enoyl-[acyl-carrier protein] (n-C12:1) + NADP+  (cytosol)
   Genes: WP_031972035.1

67. Enoyl-[acyl-carrier-protein] reductase (NADPH) (n-C8:0), EC 2.3.1.86
   H+ + NADPH + Trans-Oct-2-enoyl-[acyl-carrier protein] → NADP+ + Octanoyl-ACP (n-C8:0ACP)  (cytosol)
   Genes: WP_031972035.1

68. Enoyl-[acyl-carrier-protein] reductase (NADPH) (n-C6:0), EC 2.3.1.86
   H+ + NADPH + Trans-Hex-2-enoyl-[acyl-carrier protein] → Hexanoyl-ACP (n-C6:0ACP) + NADP+  (cytosol)
   Genes: WP_031972035.1

69. Enoyl-[acyl-carrier-protein] reductase (NADPH) (n-C4:0), EC 2.3.1.86
   But-2-enoyl-[acyl-carrier protein] + H+ + NADPH → Butyryl-ACP (n-C4:0ACP) + NADP+  (cytosol)
   Genes: WP_031972035.1

70. D-alanine-D-alanine ligase (reversible), EC 6.3.2.4
   2 D-Alanine + ATP ⇌ ADP + D-Alanyl-D-alanine + H+ + Phosphate  (cytosol)
   Genes: FQU82_RS18470

71. UDP-N-acetylmuramoyl-L-alanyl-D-glutamyl-meso-2,6-diaminopimeloyl-D-alanyl-D-alanine synthetase, EC 6.3.2.10
   D-Alanyl-D-alanine + ATP + UDP-N-acetylmuramoyl-L-alanyl-D-gamma-glutamyl-meso-2,6-diaminopimelate → ADP + H+ + Phosphate + UDP-N-acetylmuramoyl-L-alanyl-D-glutamyl-meso-2,6-diaminopimeloyl-D-alanyl-D-alanine  (cytosol)
   Genes: WP_000557516.1

72. Phospho-N-acetylmuramoyl-pentapeptide-transferase (meso-2,6-diaminopimelate), EC 2.7.8.13
   Undecaprenyl phosphate + UDP-N-acetylmuramoyl-L-alanyl-D-glutamyl-meso-2,6-diaminopimeloyl-D-alanyl-D-alanine → Undecaprenyl-diphospho-N-acetylmuramoyl-L-alanyl-D-glutamyl-meso-2,6-diaminopimeloyl-D-alanyl-D-alanine + UMP  (cytosol)
   Genes: mraY

73. UDP-N-acetylglucosamine-N-acetylmuramyl-(pentapeptide)pyrophosphoryl-undecaprenol N-acetylglucosamine transferase, EC 2.4.1.227
   UDP-N-acetyl-D-glucosamine + Undecaprenyl-diphospho-N-acetylmuramoyl-L-alanyl-D-glutamyl-meso-2,6-diaminopimeloyl-D-alanyl-D-alanine → H+ + Undecaprenyl-diphospho-N-acetylmuramoyl-(N-acetylglucosamine)-L-ala-D-glu-meso-2,6-diaminopimeloyl-D-ala-D-ala + UDP  (cytosol)
   Genes: murG

74. Ethanolamine ammonia-lyase, EC 4.3.1.7
   Ethanolamine → Acetaldehyde + Ammonium  (cytosol)
   Genes: WP_000122162.1 and WP_024437199.1

75. Fatty-acid-CoA ligase (decanoate transport via vectoral Co-A coupling)
   ATP [cytosol] + CoA [cytosol] + Decanoate (n-C10:0) [periplasm] + H+ [periplasm] → AMP [cytosol] + Decanoyl-CoA (n-C10:0CoA) [cytosol] + H+ [cytosol] + Diphosphate [cytosol]
   Genes: WP_000253048.1 or WP_000411994.1 or WP_001183741.1 or WP_002080114.1

76. Fatty-acid-CoA thioesterase (decanoate), EC 3.1.2.2
   Decanoyl-CoA (n-C10:0CoA) + H2O → CoA + Decanoate (n-C10:0) + H+  (cytosol)
   Genes: FQU82_RS17220

77. Fatty-acid-CoA ligase (dodecanoate transport via vectoral Co-A coupling)
   ATP [cytosol] + CoA [cytosol] + Dodecanoate (n-C12:0) [periplasm] + H+ [periplasm] → AMP [cytosol] + Dodecanoyl-CoA (n-C12:0CoA) [cytosol] + H+ [cytosol] + Diphosphate [cytosol]
   Genes: WP_000253048.1 or WP_000411994.1 or WP_001183741.1 or WP_002080114.1

78. Fatty-acid-CoA thioesterase (dodecanoate), EC 3.1.2.2
   Dodecanoyl-CoA (n-C12:0CoA) + H2O → CoA + Dodecanoate (n-C12:0) + H+  (cytosol)
   Genes: FQU82_RS17220

79. Fatty-acid-CoA ligase (tetradecanoate transport via vectoral Co-A coupling)
   ATP [cytosol] + CoA [cytosol] + H+ [periplasm] + Tetradecanoate (n-C14:0) [periplasm] → AMP [cytosol] + H+ [cytosol] + Diphosphate [cytosol] + Tetradecanoyl-CoA (n-C14:0CoA) [cytosol]
   Genes: WP_000253048.1 or WP_000411994.1 or WP_001183741.1 or WP_002080114.1

80. Fatty-acid-CoA thioesterase (tetradecanoate), EC 3.1.2.2
   H2O + Tetradecanoyl-CoA (n-C14:0CoA) → CoA + H+ + Tetradecanoate (n-C14:0)  (cytosol)
   Genes: FQU82_RS17220 or FQU82_RS04995

81. Fatty-acid-CoA ligase (tetradecenoate transport via vectoral Co-A coupling)
   ATP [cytosol] + CoA [cytosol] + H+ [periplasm] + Tetradecenoate (n-C14:1) [periplasm] → AMP [cytosol] + H+ [cytosol] + Diphosphate [cytosol] + Tetradecenoyl-CoA (n-C14:1CoA) [cytosol]
   Genes: WP_000253048.1 or WP_000411994.1 or WP_001183741.1

82. Fatty-acid-CoA thioesterase (tetradecenoate)
   H2O + Tetradecenoyl-CoA (n-C14:1CoA) → CoA + H+ + Tetradecenoate (n-C14:1)  (cytosol)
   Genes: FQU82_RS17220

83. Fatty-acid-CoA ligase (hexadecanoate transport via vectoral Co-A coupling)
   ATP [cytosol] + CoA [cytosol] + H+ [periplasm] + Hexadecanoate (n-C16:0) [periplasm] → AMP [cytosol] + H+ [cytosol] + Palmitoyl-CoA (n-C16:0CoA) [cytosol] + Diphosphate [cytosol]
   Genes: WP_000253048.1 or WP_000411994.1 or WP_001183741.1 or WP_002080114.1

84. Fatty-acid-CoA thioesterase (hexadecanoate), EC 3.1.2.22
   H2O + Palmitoyl-CoA (n-C16:0CoA) → CoA + H+ + Hexadecanoate (n-C16:0)  (cytosol)
   Genes: FQU82_RS17220 or FQU82_RS04995

85. Fatty-acid-CoA ligase (hexadecenoate transport via vectoral Co-A coupling)
   ATP [cytosol] + CoA [cytosol] + H+ [periplasm] + Hexadecenoate (n-C16:1) [periplasm] → AMP [cytosol] + H+ [cytosol] + Hexadecenoyl-CoA (n-C16:1CoA) [cytosol] + Diphosphate [cytosol]
   Genes: WP_000253048.1 or WP_000411994.1 or WP_001183741.1

86. Fatty-acid-CoA thioesterase (hexadecenoate)
   H2O + Hexadecenoyl-CoA (n-C16:1CoA) → CoA + H+ + Hexadecenoate (n-C16:1)  (cytosol)
   Genes: FQU82_RS17220 or FQU82_RS04995

87. Fatty-acid-CoA ligase (octadecanoate transport via vectoral Co-A coupling)
   ATP [cytosol] + CoA [cytosol] + H+ [periplasm] + Octadecanoate (n-C18:0) [periplasm] → AMP [cytosol] + H+ [cytosol] + Diphosphate [cytosol] + Stearoyl-CoA (n-C18:0CoA) [cytosol]
   Genes: WP_000253048.1 or WP_000411994.1 or WP_001183741.1

88. Fatty-acid-CoA thioesterase (octadecanoate), EC 3.1.2.2
   H2O + Stearoyl-CoA (n-C18:0CoA) → CoA + H+ + Octadecanoate (n-C18:0)  (cytosol)
   Genes: FQU82_RS17220

89. Fatty-acid-CoA ligase (octadecenoate transport via vectoral Co-A coupling)
   ATP [cytosol] + CoA [cytosol] + H+ [periplasm] + Octadecenoate (n-C18:1) [periplasm] → AMP [cytosol] + H+ [cytosol] + Octadecenoyl-CoA (n-C18:1CoA) [cytosol] + Diphosphate [cytosol]
   Genes: WP_000253048.1 or WP_000411994.1 or WP_001183741.1

90. Fatty-acid-CoA thioesterase (octadecenoate)
   H2O + Octadecenoyl-CoA (n-C18:1CoA) → CoA + H+ + Octadecenoate (n-C18:1)  (cytosol)
   Genes: FQU82_RS17220

91. Fatty-acid-CoA ligase (hexanoate transport via vectoral Co-A coupling)
   ATP [cytosol] + CoA [cytosol] + H+ [periplasm] + Hexanoate (n-C6:0) [periplasm] → AMP [cytosol] + H+ [cytosol] + Hexanoyl-CoA (n-C6:0CoA) [cytosol] + Diphosphate [cytosol]
   Genes: WP_000253048.1 or WP_000411994.1 or WP_001183741.1 or WP_002080114.1

92. Fatty-acid-CoA thioesterase (hexanoate)
   H2O + Hexanoyl-CoA (n-C6:0CoA) → CoA + H+ + Hexanoate (n-C6:0)  (cytosol)
   Genes: FQU82_RS17220

93. Fatty-acid-CoA ligase (octanoate transport via vectoral Co-A coupling)
   ATP [cytosol] + CoA [cytosol] + H+ [periplasm] + Octanoate (n-C8:0) [periplasm] → AMP [cytosol] + H+ [cytosol] + Octanoyl-CoA (n-C8:0CoA) [cytosol] + Diphosphate [cytosol]
   Genes: WP_000253048.1 or WP_000411994.1 or WP_001183741.1 or WP_002080114.1

94. Fatty-acid-CoA thioesterase (octanoate)
   H2O + Octanoyl-CoA (n-C8:0CoA) → CoA + H+ + Octanoate (n-C8:0)  (cytosol)
   Genes: FQU82_RS17220

95. Glucosamine-1-phosphate N-acetyltransferase, EC 2.3.1.157
   Acetyl-CoA + D-Glucosamine 1-phosphate → N-Acetyl-D-glucosamine 1-phosphate + CoA + H+  (cytosol)
   Genes: WP_000108581.1

96. UDP-N-acetylglucosamine diphosphorylase, EC 2.7.7.23
   N-Acetyl-D-glucosamine 1-phosphate + H+ + UTP → Diphosphate + UDP-N-acetyl-D-glucosamine  (cytosol)
   Genes: WP_000108581.1

97. UDP-N-acetylglucosamine 1-carboxyvinyltransferase, EC 2.5.1.7
   Phosphoenolpyruvate + UDP-N-acetyl-D-glucosamine → Phosphate + UDP-N-acetyl-3-O-(1-carboxyvinyl)-D-glucosamine  (cytosol)
   Genes: WP_000357156.1

98. UDP-N-acetylenolpyruvoylglucosamine reductase, EC 1.3.1.98
   H+ + NADPH + UDP-N-acetyl-3-O-(1-carboxyvinyl)-D-glucosamine → NADP+ + UDP-N-acetylmuramate  (cytosol)
   Genes: WP_001166926.1

99. UDP-N-acetylmuramoyl-L-alanine synthetase, EC 6.3.2.8
   L-Alanine + ATP + UDP-N-acetylmuramate → ADP + H+ + Phosphate + UDP-N-acetylmuramoyl-L-alanine  (cytosol)
   Genes: WP_000075472.1

100. UDP-N-acetylmuramoyl-L-alanyl-D-glutamate synthetase, EC 6.3.2.9
   ATP + D-Glutamate + UDP-N-acetylmuramoyl-L-alanine → ADP + H+ + Phosphate + UDP-N-acetylmuramoyl-L-alanyl-D-glutamate  (cytosol)
   Genes: WP_000908240.1

101. UDP-N-acetylmuramoyl-L-alanyl-D-glutamyl-meso-2,6-diaminopimelate synthetase, EC 6.3.2.13
   Meso-2,6-Diaminoheptanedioate + ATP + UDP-N-acetylmuramoyl-L-alanyl-D-glutamate → ADP + H+ + Phosphate + UDP-N-acetylmuramoyl-L-alanyl-D-gamma-glutamyl-meso-2,6-diaminopimelate  (cytosol)
   Genes: WP_000218542.1

102. UTP-glucose-1-phosphate uridylyltransferase (irreversible), EC 2.7.7.9
   D-Glucose 1-phosphate + H+ + UTP → Diphosphate + UDPglucose  (cytosol)
   Genes: WP_000591430.1

103. Glutamine-fructose-6-phosphate transaminase, EC 2.6.1.16
   D-Fructose 6-phosphate + L-Glutamine → D-Glucosamine 6-phosphate + L-Glutamate  (cytosol)
   Genes: WP_000334175.1

104. Phosphoglucosamine mutase, EC 5.4.2.10
   D-Glucosamine 1-phosphate ⇌ D-Glucosamine 6-phosphate  (cytosol)
   Genes: WP_000119865.1 or FQU82_RS00655

105. Glutamate racemase, EC 5.1.1.3
   D-Glutamate ⇌ L-Glutamate  (cytosol)
   Genes: WP_000125341.1 or WP_001063772.1

106. Myo-inositol 1-phosphatase, EC 3.1.3.25
   H2O + 1D-myo-Inositol 1-phosphate → Myo-Inositol + Phosphate  (cytosol)
   Genes: FQU82_RS17300

107. Undecaprenyl-diphosphatase
   H2O + Undecaprenyl diphosphate → H+ + Phosphate + Undecaprenyl phosphate  (cytosol)
   Genes: WP_000051337.1 or FQU82_RS15805

108. GDP-mannose phyrophosphatase, EC 3.6.1.21
   GDP-D-mannose + H2O → GMP + 2 H+ + D-Mannose 1-phosphate  (cytosol)

109. Mannose-1-phosphate guanylyltransferase (GDP), EC 2.7.7.22
   GDP + H+ + D-Mannose 1-phosphate → GDP-D-mannose + Phosphate  (cytosol)
   Genes: WP_000646460.1